One subsystem of iCyc792 (Fxe/biomodels), a genome-scale metabolic model of an organism or community that the file does not name: 6 reactions and 11 genes.
The model file names no subsystems; reactions are grouped by the subsystem or pathway that their identifiers have in BiGG, VMH, KEGG or MetaCyc, so a group may be only a fragment of its pathway.

- H2O + CO2 + D-Ribulose 1,5-bisphosphate ⇌ 2 H+ + 2 3-Phosphoglycerate in the carboxysome. D-Ribulose 1,5-bisphosphate carboxy-lyase (dimerizing) (EC 4.1.1.39), encoded by (PCC7424_1367) and (PCC7424_1365).
- ATP + D-Ribulose5-phosphate → H+ + ADP + D-Ribulose 1,5-bisphosphate in the cytosol. ATP:D-ribulose-5-phosphate 1-phosphotransferase (EC 2.7.1.19), encoded by PCC7424_5200.
- Sedoheptulose 1,7-bisphosphate ⇌ Glycerone-phosphate + D-Erythrose4-phosphate in the cytosol. Sedoheptulose 1,7-bisphosphate D-glyceraldehyde-3-phosphate-lyase (EC 4.1.2.13), encoded by PCC7424_0166 or PCC7424_4002.
- D-fructose-6-phosphate + Glyceraldehyde3-phosphate ⇌ D-Erythrose4-phosphate + D-Xylulose5-phosphate in the cytosol. D-Fructose 6-phosphate:D-glyceraldehyde-3-phosphate glycolaldehyde (EC 2.2.1.1), encoded by PCC7424_4061 or PCC7424_4065.
- H2O + Sedoheptulose 1,7-bisphosphate → Phosphate + Sedoheptulose7-phosphate in the cytosol. Sedoheptulose 1,7-bisphosphate 1-phosphohydrolase (EC 3.1.3.37), encoded by (PCC7424_1496) or (PCC7424_5180).
- Phosphate + D-fructose-6-phosphate → H2O + D-Erythrose4-phosphate + Acetylphosphate in the cytosol. D-Fructose-6-phosphate D-erythrose-4-phosphate-lyase (EC 4.1.2.22), encoded by PCC7424_3782 or PCC7424_3248.

Genes: PCC7424_1367, PCC7424_1365, PCC7424_5200, PCC7424_0166, PCC7424_4002, PCC7424_1496, PCC7424_5180, PCC7424_3782, PCC7424_3248, PCC7424_4061, PCC7424_4065

Subsystem: Carbon fixation in photosynthetic organisms